Fatty acid synthesis in Synechococcus elongatus PCC 7942 = FACHB-805
Subsystem of iMS837_ALA_acetate (SBGlab/GEM-Synechococcus-elongatus-PCC-7942-iMS837), a genome-scale metabolic model of Synechococcus elongatus PCC 7942 = FACHB-805. It holds 4 reactions and 1 gene.
The model file names no subsystems; reactions are grouped by the subsystem or pathway that their identifiers have in BiGG, VMH, KEGG or MetaCyc, so a group may be only a fragment of its pathway.

1. fatty acid CoA ligase tetradecanoate
   CoA + ATP + tetradecanoate n C140 → AMP + Diphosphate + Tetradecanoyl CoA n C140CoA  (cytosol)
   Genes: Synpcc7942_0918

2. C160 fatty acid activation
   CoA + ATP + Hexadecanoate n C160 → AMP + Diphosphate + Palmitoyl CoA n C160CoA  (cytosol)
   Genes: Synpcc7942_0918

3. C180 fatty acid activation
   CoA + ATP + Octadecanoate (n-C18:0) → AMP + Diphosphate + Stearoyl CoA n C180CoA  (cytosol)
   Genes: Synpcc7942_0918

4. C181 fatty acid activation
   CoA + ATP + Oleoyl → AMP + Diphosphate + Octadecenoyl CoA n C181CoA  (cytosol)
   Genes: Synpcc7942_0918